One subsystem of AGORA2 Enterococcus faecalis TX1341, a genome-scale metabolic model of Enterococcus faecalis TX1341, version 2.01: 11 reactions and 20 genes.

reaction | equation | compartment | EC | gene rule | PMID
2-dehydro-3-deoxy-6-phosphogalactonate aldolase | 2-Dehydro-3-deoxy-D-galactonate 6-phosphate ⇌ Glyceraldehyde 3-phosphate + Pyruvate | cytosol | 4.1.2.21 | WP_002354733.1 or HMPREF9517_RS14885 | -
Tagatose-bisphosphate aldolase | D-Tagatose 1,6-biphosphate ⇌ Dihydroxyacetone phosphate + Glyceraldehyde 3-phosphate | cytosol | 4.1.2.40 | HMPREF9517_RS13475 or HMPREF9517_RS15650 | -
galactose-6-phosphate isomerase | 6-Phospho-D-galactose ⇌ D-Tagatose 6-phosphate | cytosol | 5.3.1.26 | HMPREF9517_RS13275 or HMPREF9517_RS13280 | -
3-Ketolactose galactohydrolase | 3-Ketolactose + H2O ⇌ 3-Keto-beta-D-galactose + beta D-glucose | cytosol | - | HMPREF9517_RS13485 or WP_033658732.1 | -
b-galactosidase | H2O + Lactose → D-Galactose + D-glucose | cytosol | 3.2.1.23 | (HMPREF9517_RS13485 or WP_033658732.1) or (WP_033658732.1 or HMPREF9517_RS13485) | -
Galactokinase | ATP + D-Galactose → ADP + D-galactopyranose 1-phosphate + H+ | cytosol | 2.7.1.6 | HMPREF9517_RS04645 or WP_002410111.1 | -
Galactose-1-Phosphate Uridylyltransferase | D-galactopyranose 1-phosphate + H+ + UTP ⇌ Diphosphate + UDP-D-galactose(2-) | cytosol | 2.7.7.10, 2.7.7.64 | HMPREF9517_RS06920 or HMPREF9517_RS08170 or WP_002386023.1 or WP_002410246.1 | -
UDPglucose 4-Epimerase | UDPglucose ⇌ UDP-D-galactose(2-) | cytosol | 5.1.3.2 | HMPREF9517_RS15895 or HMPREF9517_RS12235 or HMPREF9517_RS11705 | -
UDPglucose-Hexose-1-Phosphate Uridylyltransferase | D-galactopyranose 1-phosphate + UDPglucose ⇌ D-Glucose 1-phosphate + UDP-D-galactose(2-) | cytosol | 2.7.7.12 | - | -
UTP-Glucose-1-Phosphate Uridylyltransferase | D-Glucose 1-phosphate + H+ + UTP ⇌ Diphosphate + UDPglucose | cytosol | 2.7.7.9 | HMPREF9517_RS13755 or WP_002360159.1 | -
1,4-Lactone hydroxyacylhydrolase | 1,4-Lactone + H2O ⇌ 4-Hydroxyacid + H+ | cytosol | - | WP_002410415.1 | -

Genes: WP_002354733.1, HMPREF9517_RS14885, HMPREF9517_RS13275, HMPREF9517_RS13280, HMPREF9517_RS04645, WP_002410111.1, HMPREF9517_RS06920, HMPREF9517_RS08170, WP_002386023.1, WP_002410246.1, HMPREF9517_RS13755, WP_002360159.1, HMPREF9517_RS13485, WP_033658732.1, WP_002410415.1, HMPREF9517_RS13475, HMPREF9517_RS15650, HMPREF9517_RS15895, HMPREF9517_RS12235, HMPREF9517_RS11705

Subsystem: Galactose metabolism